One subsystem of AGORA2 Staphylococcus epidermidis AU12 03, a genome-scale metabolic model of Staphylococcus epidermidis AU12 03, version 2.01: 3 reactions and 7 genes.

1. Superoxide Dismutase, EC 1.15.1.1
   2 H+ + 2 superoxide -> Hydrogen peroxide + O2  (cytosol)
   Genes: B440_RS09775 or B440_RS09775
   KEGG R00275; MetaNetX MNXR104498

2. hydrogen peroxide reductase (thioredoxin), EC 1.11.1.7
   Hydrogen peroxide + Reduced thioredoxin -> 2 H2O + Oxidized thioredoxin  (cytosol)
   Genes: B440_RS06735 or B440_RS06755 or B440_RS03685 or B440_RS07915
   MetaNetX MNXR84323

3. Hydrogen-Peroxide:Hydrogen-Peroxide Oxidoreductase Ec:1.11.1.6
   2 Hydrogen peroxide -> 2 H2O + O2  (cytosol)
   Genes: (B440_RS08770 or WP_002439632.1) or (WP_002439632.1 or B440_RS08770)
   MetaNetX MNXR1045

Subsystem: ROS detoxification